Fluoroquinolone-degrading microbial community (Dengtongchu/Community_gsmm): arsenic detoxification (mammals)
Organism: an organism or community that the file does not name
1 reaction.
The model file names no subsystems; reactions are grouped by the subsystem or pathway that their identifiers have in BiGG, VMH, KEGG or MetaCyc, so a group may be only a fragment of its pathway.

Boundary reactions, extracellular environment, both ways: Arsenite.